Pathway: Two-component system - Brucella melitensis NI
KEGG pathway bmw02020
Organism: Brucella melitensis NI (Prokaryotes > Bacteria > Alphaproteobacteria > Brucella)
Genes are placed on KEGG's reference pathway by orthology. The organism may not use every step.
Class: Environmental Information Processing > Signal transduction

Interactions and regulation (reference wiring, genes placed by orthology):
  Orthophosphate is linked to BMNI_I0325 [phoR] (relation type not given).
  BMNI_I0325 [phoR] activates BMNI_I2042 [phoB] by phosphorylation.
  BMNI_I2042 [phoB] induces expression of BMNI_I1168 [ALP].
  BMNI_I0365 [narL] induces expression of BMNI_II0287 [narG], BMNI_II0286 [narH], BMNI_II0285 [narJ] and BMNI_II0284 [narI].
  Potassium cation is linked to BMNI_I1468 [envZ] (relation type not given).
  BMNI_I1468 [envZ] activates BMNI_I1467 [ompR] by phosphorylation.
  BMNI_I0144 [glnD] activates BMNI_I0982 [glnB].
  BMNI_I0982 [glnB] activates BMNI_I1089 [glnL].
  BMNI_I1089 [glnL] activates BMNI_I1088 [glnG] by phosphorylation.
  BMNI_I1088 [glnG] induces expression of BMNI_I0981 [glnA]/BMNI_II0681 [glnA]/BMNI_II0712 [glnA].
  Nitrogen is linked to BMNI_I1089 [glnL] and BMNI_I1087 [ntrY] (relation type not given).
  BMNI_I1087 [ntrY] activates BMNI_I1086 [ntrX] by phosphorylation.
  BMNI_I1993 [chvG] activates BMNI_I1992 [chvI] by phosphorylation.
  BMNI_I0586 [divJ] activates BMNI_II0575 [pleD] and BMNI_II0576 [divK] by phosphorylation.
  BMNI_II0576 [divK] activates BMNI_I0620 [pleC].
  BMNI_II0576 [divK] indirectly inhibits BMNI_I1013 [cckA].
  BMNI_I1013 [cckA] activates BMNI_I1537 [chpT] by phosphorylation.
  BMNI_I1537 [chpT] inhibits BMNI_II0044 [cpdR] by phosphorylation.
  BMNI_I1537 [chpT] activates BMNI_I1538 [ctrA] by phosphorylation.
  BMNI_I0620 [pleC] activates BMNI_II0575 [pleD] by phosphorylation.
  BMNI_II0575 [pleD] is linked to 3',5'-Cyclic diGMP (relation type not given).
  BMNI_I0135 [regB] activates BMNI_I0137 [regA] by phosphorylation.
  BMNI_I0137 [regA] induces expression of BMNI_II0167 [CYC]/BMNI_I0038 [CYC], BMNI_I1488 [UQCRFS1], BMNI_I1487 [CYTB], BMNI_I1486 [CYC1], BMNI_I0385 [ccoN], BMNI_I0384 [ccoO], BMNI_I0383 [ccoQ], BMNI_I0382 [ccoP], BMNI_II0476 [cydA], BMNI_II0477 [cydB] and BMNI_II0478 [cydX].

Genes:
  BMNI_I0325: sensor histidine kinase [K07636; EC 2.7.13.3]
  BMNI_I2042: Phosphate regulon transcriptional regulatory protein PhoB [K07657]
  BMNI_I1168: Alkaline phosphatase precursor [K01077; EC 3.1.3.1]
  BMNI_I2037: hypothetical protein [K02040]
  BMNI_I1468: integral membrane sensor signal transduction histidine kinase [K07638; EC 2.7.13.3]
  BMNI_I1467: Protein petR [K07659]
  BMNI_I0615: protease Do [K04771; EC 3.4.21.107]
  BMNI_I1349: protease Do [K04771; EC 3.4.21.107]
  BMNI_II1090: Flagellin A [K02406]
  BMNI_II0123: flagellar motor protein MotA [K02556]
  BMNI_I0779: cytochrome c oxidase assembly protein [K02259; EC 1.17.99.9]
  BMNI_I0001: chromosomal replication initiation protein [K02313]
  BMNI_II0551: oxacillin resistance-associated protein FMTC [K14205; EC 2.3.2.3]
  BMNI_I1993: Sensor protein chvG [K14980; EC 2.7.13.3]
  BMNI_I1992: Transcriptional regulatory protein chvI [K14981]
  BMNI_II0160: HpcH/HpaI aldolase [K01644; EC 4.1.3.34]
  BMNI_II0820: Citrate lyase subunit beta [K01644; EC 4.1.3.34]
  BMNI_I0365: LuxR family DNA-binding response regulator [K07684]
  BMNI_II0287: nitrate reductase, alpha subunit [K00370; EC 1.7.5.1, 1.7.99.-]
  BMNI_II0286: NarH, respiratory nitrate reductase, beta subunit [K00371; EC 1.7.5.1, 1.7.99.-]
  BMNI_II0284: respiratory nitrate reductase, gamma subunit [K00374; EC 1.7.5.1, 1.7.99.-]
  BMNI_II0285: nitrate reductase molybdenum cofactor assembly chaperone [K00373]
  BMNI_I0144: protein-P-II uridylyltransferase [K00990; EC 2.7.7.59]
  BMNI_I0982: Nitrogen regulatory protein P-II [K04751]
  BMNI_I1089: Nitrogen regulation protein ntrB [K07708; EC 2.7.13.3]
  BMNI_I1088: nitrogen regulation protein NR(I) [K07712]
  BMNI_I0981: glutamine synthetase, type I [K01915; EC 6.3.1.2]
  BMNI_II0681: Glutamine synthetase, catalytic domain protein [K01915; EC 6.3.1.2]
  BMNI_II0712: Glutamine synthetase [K01915; EC 6.3.1.2]
  BMNI_I1087: PAS domain S-box-containing protein [K13598; EC 2.7.13.3]
  BMNI_I1086: Nitrogen assimilation regulatory protein [K13599]
  BMNI_II0741: acetyl-CoA acetyltransferase [K00626; EC 2.3.1.9]
  BMNI_II0416: acetyl-CoA acetyltransferase [K00626; EC 2.3.1.9]
  BMNI_I1696: acetyl-CoA acetyltransferase [K00626; EC 2.3.1.9]
  BMNI_I0159: RNA polymerase sigma-54 factor [K03092]
  BMNI_I0620: PAS domain S-box-containing protein [K07716; EC 2.7.13.3]
  BMNI_II0575: response regulator PleD [K02488; EC 2.7.7.65]
  BMNI_I0586: integral membrane sensor signal transduction histidine kinase [K11357; EC 2.7.13.3]
  BMNI_II0576: polar differentiation response regulator [K11443]
  BMNI_I1013: PAS domain S-box-containing protein [K13587; EC 2.7.13.3]
  BMNI_I1537: hypothetical protein [K13588]
  BMNI_I1538: hypothetical protein [K13584]
  BMNI_II0044: response regulator receiver protein [K13589]
  BMNI_II0322: glutaminase [K01425; EC 3.5.1.2]
  BMNI_I0135: Sensor histidine kinase regB [K15011; EC 2.7.13.3]
  BMNI_I0137: Photosynthetic apparatus regulatory protein regA [K15012]
  BMNI_I1488: ubiquinol-cytochrome C reductase IRON-sulfur subunit [K00411; EC 7.1.1.8]
  BMNI_I1487: Cytochrome b [K00412]
  BMNI_I1486: Cytochrome c1 precursor [K00413]
  BMNI_II0167: Cytochrome c2 precursor [K08738]
  BMNI_I0038: Cytochrome c [K08738]
  BMNI_I0385: cytochrome c oxidase, cbb3-type, subunit [K00404; EC 7.1.1.9]
  BMNI_I0384: cytochrome c oxidase, cbb3-type, subunit II [K00405]
  BMNI_I0383: Cbb3-type cytochrome oxidase component [K00407]
  BMNI_I0382: cytochrome c oxidase, diheme subunit, membrane-bound [K00406]
  BMNI_II0476: Cytochrome D ubiquinol oxidase subunit I [K00425; EC 7.1.1.7]
  BMNI_II0477: cytochrome d ubiquinol oxidase, subunit II [K00426; EC 7.1.1.7]
  BMNI_II0478: cyd operon protein YbgT [K00424; EC 7.1.1.7]
  BMNI_I0928: type I secretion outer membrane protein, TolC family [K12340]
  BMNI_II0380: Polysaccharide export protein [K01991]
  BMNI_I0776: Polysaccharide export protein [K01991]
